Metabolic pathways - Prosthecochloris sp. SCSIO W1103 (part 5 of 5)
KEGG pathway proi01100
Organism: Prosthecochloris sp. SCSIO W1103 (Prokaryotes > Bacteria > Chlorobiota > Prosthecochloris)
Genes are placed on KEGG's reference pathway by orthology. The organism may not use every step.
Only part of this genome's gene assignments is listed here.

Further reactions
* D-Fructose 1-phosphate <=> Glycerone phosphate. D-Fructose 1-phosphate <=> Glycerone phosphate + D-Glyceraldehyde (R02568, EC 4.1.2.13). Catalysed by fructose-bisphosphate aldolase, class II: OO005_05625.
* D-Fructose <=> D-Fructose 1-phosphate. Protein N(pi)-phospho-L-histidine + D-Fructose <=> Protein histidine + D-Fructose 1-phosphate (R03232, EC 2.7.1.202). Catalysed by fructose PTS system EIIA component: OO005_11185.
* beta-D-Glucose <=> beta-D-Glucose 6-phosphate. ATP + beta-D-Glucose <=> ADP + beta-D-Glucose 6-phosphate (R01600, EC 2.7.1.2). Catalysed by glucokinase: OO005_01715.
* CMP <=> Cytidine. CMP + H2O <=> Cytidine + Orthophosphate (R00511, EC 3.1.3.5). Catalysed by 5'/3'-nucleotidase: surE.
* CDP <=> CMP. ATP + CMP <=> ADP + CDP (R00512, EC 2.7.4.25). Catalysed by CMP/dCMP kinase: cmk (OO005_02605).
* dUDP <=> dUMP. ATP + dUMP <=> ADP + dUDP (R02098, EC 2.7.4.9). Catalysed by dTMP kinase: tmk.
* L-Lysine <=> (3S)-3,6-Diaminohexanoate (R00461, EC 5.4.3.2). Catalysed by lysine 2,3-aminomutase: OO005_08145.
* (S)-5-Amino-3-oxohexanoic acid <=> L-3-Aminobutyryl-CoA. (S)-5-Amino-3-oxohexanoic acid + Acetyl-CoA <=> L-3-Aminobutyryl-CoA + Acetoacetate (R10564, EC 2.3.1.247). Catalysed by 3-keto-5-aminohexanoate cleavage enzyme: OO005_08750.
* Glutaconyl-1-CoA <=> Crotonoyl-CoA. Glutaconyl-1-CoA <=> Crotonoyl-CoA + CO2 (R03028, EC 1.3.8.6, 7.2.4.5). Catalysed by carboxybiotin decarboxylase: OO005_05030.
* L-Serine <=> L-Cysteine. L-Serine + Hydrogen sulfide <=> L-Cysteine + H2O (R00891, EC 4.2.1.22). Catalysed by cystathionine beta-synthase: OO005_02010.
* L-Serine <=> 5,10-Methylenetetrahydromethanopterin. L-Serine + 5,6,7,8-Tetrahydromethanopterin <=> 5,10-Methylenetetrahydromethanopterin + Glycine + H2O (R09099, EC 2.1.2.1). Catalysed by glycine hydroxymethyltransferase: OO005_09085.
* Uroporphyrinogen I <=> Coproporphyrinogen I. Uroporphyrinogen I <=> Coproporphyrinogen I + 4 CO2 (R04972, EC 4.1.1.37). Catalysed by uroporphyrinogen decarboxylase: hemE.
* Protoporphyrin <=> Magnesium protoporphyrin. ATP + Protoporphyrin + Magnesium cation + H2O <=> ADP + Orthophosphate + Magnesium protoporphyrin + 2 H+ (R03877, EC 6.6.1.1). Catalysed by magnesium chelatase subunit H: bchH (OO005_01885); magnesium chelatase subunit D: OO005_06650; magnesium chelatase subunit I: OO005_06645.
* Magnesium protoporphyrin <=> Magnesium protoporphyrin monomethyl ester. S-Adenosyl-L-methionine + Magnesium protoporphyrin <=> S-Adenosyl-L-homocysteine + Magnesium protoporphyrin monomethyl ester (R04237, EC 2.1.1.11). Catalysed by magnesium-protoporphyrin O-methyltransferase: bchM (OO005_01875).
* Divinylprotochlorophyllide <=> Protochlorophyllide. Divinylprotochlorophyllide + 2 H+ <=> Protochlorophyllide (R06271). Catalysed by divinyl protochlorophyllide a 8-vinyl-reductase: bchJ (OO005_01680).
* Chlorophyllide <=> Chlorophyll a. Chlorophyllide + Phytyl diphosphate <=> Chlorophyll a + Diphosphate (R06284, EC 2.5.1.62). Catalysed by chlorophyll/bacteriochlorophyll a synthase: chlG (OO005_07345), chlG (OO005_09850).
* Protochlorophyllide <=> Chlorophyllide. Chlorophyllide + Oxidized ferredoxin + 2 ADP + 2 Orthophosphate <=> Protochlorophyllide + Reduced ferredoxin + 2 ATP + 2 H2O (R06282, EC 1.3.7.7). Catalysed by light-independent protochlorophyllide reductase subunit L: bchL (OO005_01635); light-independent protochlorophyllide reductase subunit N: bchN (OO005_01625).
* Hydroxyproline <=> L-1-Pyrroline-3-hydroxy-5-carboxylate. Hydroxyproline + NAD+ <=> L-1-Pyrroline-3-hydroxy-5-carboxylate + NADH + H+ (R03291, EC 1.5.1.2). Catalysed by pyrroline-5-carboxylate reductase: proC.
* Hydroxyproline <=> L-1-Pyrroline-3-hydroxy-5-carboxylate. Hydroxyproline + NADP+ <=> L-1-Pyrroline-3-hydroxy-5-carboxylate + NADPH + H+ (R03293, EC 1.5.1.2). Catalysed by pyrroline-5-carboxylate reductase: proC.
* alpha-D-Ribose 1-phosphate <=> D-Ribose 5-phosphate (R01057, EC 5.4.2.2). Catalysed by phosphoglucomutase: pgm.
* UMP <=> Uridine. UMP + H2O <=> Uridine + Orthophosphate (R00963, EC 3.1.3.5). Catalysed by 5'/3'-nucleotidase: surE.
* Thiamin diphosphate <=> Thiamin monophosphate. Thiamin diphosphate + H2O <=> Thiamin monophosphate + Orthophosphate (R00615, EC 3.6.1.-). Catalysed by ribosome biogenesis GTPase / thiamine phosphate phosphatase: rsgA.
* Thiamin diphosphate <=> Thiamin triphosphate. Thiamin diphosphate + ADP <=> Thiamin triphosphate + AMP (R11319, EC 2.7.4.3). Catalysed by adenylate kinase: adk.
* Inositol 1-phosphate <=> myo-Inositol. Inositol 1-phosphate + H2O <=> myo-Inositol + Orthophosphate (R01185, EC 3.1.3.25). Catalysed by myo-inositol-1(or 4)-monophosphatase: OO005_10175.
* 2-Polyprenyl-6-methoxy-1,4-benzoquinone <=> 2-Polyprenyl-3-methyl-6-methoxy-1,4-benzoquinone. 2-Polyprenyl-6-methoxy-1,4-benzoquinone + S-Adenosyl-L-methionine <=> 2-Polyprenyl-3-methyl-6-methoxy-1,4-benzoquinone + S-Adenosyl-L-homocysteine (R08774). Catalysed by demethylmenaquinone methyltransferase / 2-methoxy-6-polyprenyl-1,4-benzoquinol methylase: OO005_00465.
* Links Ubiquinol and Ubiquinone. 2 Ubiquinol + Oxygen + 4 H+ <=> 2 Ubiquinone + 2 H2O + 4 H+ (R11325, EC 7.1.1.7). Catalysed by cytochrome bd ubiquinol oxidase subunit II: cydB (OO005_03510).
* UDP-N-acetylmuramoyl-L-alanyl-D-glutamyl-6-carboxy-L-lysyl-D-alanyl-D-alanine <=> Undecaprenyl-diphospho-N-acetylmuramoyl-L-alanyl-D-glutamyl-meso-2,6-diaminopimeloyl-D-alanyl-D-alanine. UDP-N-acetylmuramoyl-L-alanyl-D-glutamyl-6-carboxy-L-lysyl-D-alanyl-D-alanine + di-trans,poly-cis-Undecaprenyl phosphate <=> UMP + Undecaprenyl-diphospho-N-acetylmuramoyl-L-alanyl-D-glutamyl-meso-2,6-diaminopimeloyl-D-alanyl-D-alanine (R05630, EC 2.7.8.13). Catalysed by phospho-N-acetylmuramoyl-pentapeptide-transferase: mraY (OO005_12810).
* Undecaprenyl-diphospho-N-acetylmuramoyl-L-alanyl-D-glutamyl-meso-2,6-diaminopimeloyl-D-alanyl-D-alanine <=> Undecaprenyl-diphospho-N-acetylmuramoyl-(N-acetylglucosamine)-L-alanyl-D-glutamyl-meso-2,6-diaminopimeloyl-D-alanyl-D-alanine. Undecaprenyl-diphospho-N-acetylmuramoyl-L-alanyl-D-glutamyl-meso-2,6-diaminopimeloyl-D-alanyl-D-alanine + UDP-N-acetyl-alpha-D-glucosamine <=> Undecaprenyl-diphospho-N-acetylmuramoyl-(N-acetylglucosamine)-L-alanyl-D-glutamyl-meso-2,6-diaminopimeloyl-D-alanyl-D-alanine + UDP (R05032, EC 2.4.1.227). Catalysed by UDP-N-acetylglucosamine--N-acetylmuramyl-(pentapeptide) pyrophosphoryl-undecaprenol N-acetylglucosamine transferase: murG (OO005_12795).
* D-Glucuronolactone <=> D-Glucarate. D-Glucuronolactone + NAD+ + 2 H2O <=> D-Glucarate + NADH + H+ (R02957, EC 1.2.1.3). Catalysed by aldehyde dehydrogenase (NAD+): OO005_10880.
* Indole-3-acetaldehyde <=> Indole-3-acetate. Indole-3-acetaldehyde + NAD+ + H2O <=> Indole-3-acetate + NADH + H+ (R02678, EC 1.2.1.3). Catalysed by aldehyde dehydrogenase (NAD+): OO005_10880.
* 3-Hydroxyanthranilate <=> Cinnavalininate. 2 3-Hydroxyanthranilate + 4 Oxygen <=> Cinnavalininate + 2 Superoxide + 2 Hydrogen peroxide + 2 H+ (R02670, EC 1.11.1.21). Catalysed by catalase-peroxidase: katG.
* Nicotinate D-ribonucleotide <=> Nicotinate D-ribonucleoside. Nicotinate D-ribonucleotide + H2O <=> Nicotinate D-ribonucleoside + Orthophosphate (R03346, EC 3.1.3.5). Catalysed by 5'/3'-nucleotidase: surE.
* dGDP <=> dGMP. ATP + dGMP <=> ADP + dGDP (R02090, EC 2.7.4.8). Catalysed by guanylate kinase: gmk.
* dCDP <=> dCMP. ATP + dCMP <=> ADP + dCDP (R01665, EC 2.7.4.25). Catalysed by CMP/dCMP kinase: cmk.
* L-Alanine <=> Pyruvate. L-Alanine + NAD+ + H2O <=> Pyruvate + Ammonia + NADH + H+ (R00396, EC 1.4.1.1). Catalysed by alanine dehydrogenase: OO005_04015, ald (OO005_04190).
* L-Alanine <=> D-Alanine (R00401, EC 5.1.1.1). Catalysed by alanine racemase: alr (OO005_02005).
* Indole <=> L-Tryptophan. L-Serine + Indole <=> L-Tryptophan + H2O (R00674, EC 4.2.1.20). Catalysed by tryptophan synthase alpha chain: trpA; tryptophan synthase beta chain: trpB; tryptophan synthase beta chain: OO005_11330.
* O-Phospho-L-serine <=> L-Cysteine. O-Phospho-L-serine + Hydrogen sulfide <=> L-Cysteine + Orthophosphate (R07274, EC 2.5.1.47). Catalysed by cysteine synthase: cysK, OO005_03810.
* Thymidine <=> dTMP. dTMP + H2O <=> Thymidine + Orthophosphate (R01569, EC 3.1.3.5). Catalysed by 5'/3'-nucleotidase: surE.
* 7,8-Diaminononanoate <=> 8-Amino-7-(carboxyamino)nonanoate. 7,8-Diaminononanoate + CO2 <=> 8-Amino-7-(carboxyamino)nonanoate (R12933, EC 6.3.3.3). Catalysed by dethiobiotin synthetase: bioD.
* HCO3- <=> CO2. HCO3- + H+ <=> CO2 + H2O (R10092, EC 4.2.1.1). Catalysed by carbonic anhydrase: can (OO005_05845).
* Starch <=> Dextrin. Starch <=> Dextrin + Maltose (R02112, EC 3.2.1.1). Catalysed by alpha-amylase: OO005_01030; maltose alpha-D-glucosyltransferase / alpha-amylase: treS (OO005_12245).
* Maltodextrin <=> Maltose. Maltodextrin + H2O <=> Maltose (R11262, EC 3.2.1.1). Catalysed by alpha-amylase: OO005_01030; maltose alpha-D-glucosyltransferase / alpha-amylase: treS.
* Maltose <=> alpha,alpha-Trehalose (R01557, EC 5.4.99.16). Catalysed by maltose alpha-D-glucosyltransferase / alpha-amylase: treS.
* 4a-Hydroxytetrahydrobiopterin <=> Dihydrobiopterin. 4a-Hydroxytetrahydrobiopterin <=> Dihydrobiopterin + H2O (R04734, EC 4.2.1.96). Catalysed by 4a-hydroxytetrahydrobiopterin dehydratase: OO005_09640.
* Methylamine <=> N-Methyl-L-glutamate. Methylamine + L-Glutamate <=> Ammonia + N-Methyl-L-glutamate (R01586, EC 2.1.1.21). Catalysed by methylamine---glutamate N-methyltransferase subunit C: OO005_01350.
* Molybdoenzyme molybdenum cofactor <=> Guanylyl molybdenum cofactor. Molybdoenzyme molybdenum cofactor + GTP <=> Guanylyl molybdenum cofactor + Diphosphate (R11581, EC 2.7.7.77). Catalysed by molybdenum cofactor guanylyltransferase: mobAB (OO005_01135).
* 5-Oxoproline <=> L-Glutamate. ATP + 5-Oxoproline + 2 H2O <=> ADP + Orthophosphate + L-Glutamate (R00251, EC 3.5.2.9). Catalysed by 5-oxoprolinase (ATP-hydrolysing): OO005_05885.
* Propanoate <=> Propanoyl-CoA. ATP + Propanoate + CoA <=> AMP + Diphosphate + Propanoyl-CoA (R00925, EC 6.2.1.1). Catalysed by acetyl-CoA synthetase: acs.
* Propanoate <=> Propanoyl phosphate. ATP + Propanoate <=> ADP + Propanoyl phosphate (R01353, EC 2.7.2.1). Catalysed by acetate kinase: OO005_03760.
* D-Tagatose 6-phosphate <=> D-Tagatose 1,6-bisphosphate. D-Tagatose 6-phosphate + ATP <=> D-Tagatose 1,6-bisphosphate + ADP (R03236, EC 2.7.1.11). Catalysed by 6-phosphofructokinase 1: OO005_09820.
* D-Tagatose 6-phosphate <=> D-Tagatose 1,6-bisphosphate. CTP + D-Tagatose 6-phosphate <=> CDP + D-Tagatose 1,6-bisphosphate (R03237, EC 2.7.1.11). Catalysed by 6-phosphofructokinase 1: OO005_09820.
* D-Tagatose 6-phosphate <=> D-Tagatose 1,6-bisphosphate. UTP + D-Tagatose 6-phosphate <=> UDP + D-Tagatose 1,6-bisphosphate (R03238, EC 2.7.1.11). Catalysed by 6-phosphofructokinase 1: OO005_09820.
* D-Tagatose 6-phosphate <=> D-Tagatose 1,6-bisphosphate. ITP + D-Tagatose 6-phosphate <=> IDP + D-Tagatose 1,6-bisphosphate (R03239, EC 2.7.1.11). Catalysed by 6-phosphofructokinase 1: OO005_09820.
* myo-Inositol 4-phosphate <=> myo-Inositol. myo-Inositol 4-phosphate + H2O <=> myo-Inositol + Orthophosphate (R01186, EC 3.1.3.25). Catalysed by myo-inositol-1(or 4)-monophosphatase: OO005_10175.
* N-Carbamoylputrescine <=> Putrescine. N-Carbamoylputrescine + H2O <=> Putrescine + CO2 + Ammonia (R01152, EC 3.5.1.53). Catalysed by N-carbamoylputrescine amidase: OO005_03860.
* 4-Aminobutyraldehyde <=> 4-Aminobutanoate. 4-Aminobutyraldehyde + NADP+ + H2O <=> 4-Aminobutanoate + NADPH + H+ (R01986, EC 1.2.1.3). Catalysed by aldehyde dehydrogenase (NAD+): OO005_10880.
* 4-Aminobutyraldehyde <=> 4-Aminobutanoate. 4-Aminobutyraldehyde + NAD+ + H2O <=> 4-Aminobutanoate + NADH + H+ (R02549, EC 1.2.1.3). Catalysed by aldehyde dehydrogenase (NAD+): OO005_10880.
* 3,4-Dihydroxymandelaldehyde <=> 3,4-Dihydroxyphenylethyleneglycol. 3,4-Dihydroxyphenylethyleneglycol + NAD+ <=> 3,4-Dihydroxymandelaldehyde + NADH + H+ (R04880, EC 1.1.1.1). Catalysed by alcohol dehydrogenase, propanol-preferring: OO005_07405.
* 3'-Phosphoadenylyl sulfate <=> Adenylyl sulfate. 3'-Phosphoadenylyl sulfate + H2O <=> Adenylyl sulfate + Orthophosphate (R00508, EC 3.1.3.7). Catalysed by 3'(2'), 5'-bisphosphate nucleotidase: cysQ (OO005_02910); bifunctional oligoribonuclease and PAP phosphatase NrnA: OO005_05325.
* sn-Glycerol 3-phosphate <=> Glycerone phosphate. sn-Glycerol 3-phosphate + NAD+ <=> Glycerone phosphate + NADH + H+ (R00842, EC 1.1.1.94). Catalysed by glycerol-3-phosphate dehydrogenase (NAD(P)+): OO005_12480.
* sn-Glycerol 3-phosphate <=> Glycerone phosphate. sn-Glycerol 3-phosphate + NADP+ <=> Glycerone phosphate + NADPH + H+ (R00844, EC 1.1.1.94). Catalysed by glycerol-3-phosphate dehydrogenase (NAD(P)+): OO005_12480.
* sn-Glycerol 3-phosphate <=> Glycerol. ATP + Glycerol <=> ADP + sn-Glycerol 3-phosphate (R00847, EC 2.7.1.30). Catalysed by glycerol kinase: glpK (OO005_08180).
* sn-Glycerol 3-phosphate <=> 1-Acyl-sn-glycerol 3-phosphate. Acyl phosphate + sn-Glycerol 3-phosphate <=> 1-Acyl-sn-glycerol 3-phosphate + Orthophosphate (R12241, EC 2.3.1.275). Catalysed by acyl phosphate:glycerol-3-phosphate acyltransferase: plsY (OO005_12485).
* Taurocholate <=> Cholic acid. Taurocholate + H2O <=> Cholic acid + Taurine (R02797, EC 3.5.1.24). Catalysed by choloylglycine hydrolase: OO005_08760, OO005_10275.
* Glycocholate <=> Cholic acid. Glycocholate + H2O <=> Cholic acid + Glycine (R05835, EC 3.5.1.24). Catalysed by choloylglycine hydrolase: OO005_08760, OO005_10275.
* D-Glucose 6-phosphate <=> D-Glucose. ATP + D-Glucose <=> ADP + D-Glucose 6-phosphate (R00299, EC 2.7.1.2). Catalysed by glucokinase: OO005_01715.
* D-Glucose 6-phosphate <=> D-Fructose 6-phosphate (R00771, EC 5.3.1.9). Catalysed by glucose-6-phosphate isomerase: pgi.
* Cys-Gly <=> Glycine + L-Cysteine. Cys-Gly + H2O <=> L-Cysteine + Glycine (R00899, EC 3.4.11.1, 3.4.11.2, 3.4.13.-). Catalysed by leucyl aminopeptidase: OO005_05330; aminopeptidase N: pepN (OO005_06115); dipeptidase D: OO005_04815.
* R-S-Cysteinylglycine <=> S-Substituted L-cysteine. R-S-Cysteinylglycine + H2O <=> S-Substituted L-cysteine + Glycine (R04951, EC 3.4.11.1, 3.4.11.2, 3.4.13.-). Catalysed by leucyl aminopeptidase: OO005_05330; aminopeptidase N: pepN; dipeptidase D: OO005_04815.
* Trithionate <=> HSO3-. Trithionate + HO- + NAD+ + 2 H2O <=> 3 HSO3- + NADH + H+ (R00295, EC 1.8.1.22). Catalysed by dissimilatory sulfite reductase alpha subunit: dsrA; dissimilatory sulfite reductase beta subunit: dsrB; dissimilatory sulfite reductase flavoprotein subunit: OO005_03125.
* ITP <=> IMP. ITP + H2O <=> IMP + Diphosphate (R00720, EC 3.6.1.66). Catalysed by XTP/dITP diphosphohydrolase: rdgB.
* Ethanol <=> Acetaldehyde. Ethanol + NAD+ <=> Acetaldehyde + NADH + H+ (R00754, EC 1.1.1.1). Catalysed by alcohol dehydrogenase, propanol-preferring: OO005_07405.
* O-Acetyl-L-homoserine <=> L-Homocysteine. O-Acetyl-L-homoserine + Hydrogen sulfide <=> L-Homocysteine + Acetate (R01287, EC 2.5.1.49). Catalysed by O-acetylhomoserine (thiol)-lyase: OO005_09020, OO005_09510.
* Deoxycytidine <=> dCMP. dCMP + H2O <=> Deoxycytidine + Orthophosphate (R01664, EC 3.1.3.5). Catalysed by 5'/3'-nucleotidase: surE.
* O-Acetyl-L-homoserine <=> L-Homoserine. Acetyl-CoA + L-Homoserine <=> CoA + O-Acetyl-L-homoserine (R01776, EC 2.3.1.31). Catalysed by homoserine O-acetyltransferase/O-succinyltransferase: metX.
* O-Acetyl-L-homoserine <=> L-Homocysteine. O-Acetyl-L-homoserine + Thiosulfate + Thioredoxin + H+ <=> L-Homocysteine + Sulfite + Thioredoxin disulfide + Acetate (R02026). Catalysed by O-acetylhomoserine (thiol)-lyase: OO005_09020, OO005_09510.
* Imidazole-4-acetaldehyde <=> Imidazole-4-acetate. Imidazole-4-acetaldehyde + NAD+ + H2O <=> Imidazole-4-acetate + NADH + H+ (R04065, EC 1.2.1.3). Catalysed by aldehyde dehydrogenase (NAD+): OO005_10880.
* Nicotinamide-beta-riboside <=> Nicotinamide D-ribonucleotide. Nicotinamide D-ribonucleotide + H2O <=> Nicotinamide-beta-riboside + Orthophosphate (R02323, EC 3.1.3.5). Catalysed by 5'/3'-nucleotidase: surE.
* Nicotinamide D-ribonucleotide <=> NAD+. ATP + Nicotinamide D-ribonucleotide <=> Diphosphate + NAD+ (R00137, EC 2.7.7.18). Catalysed by nicotinate-nucleotide adenylyltransferase: nadD.
* Deoxyuridine <=> dUMP. dUMP + H2O <=> Deoxyuridine + Orthophosphate (R02102, EC 3.1.3.5). Catalysed by 5'/3'-nucleotidase: surE.
* beta-D-Fructose 6-phosphate <=> alpha-D-Glucose 6-phosphate. alpha-D-Glucose 6-phosphate <=> beta-D-Fructose 6-phosphate (R02740, EC 5.3.1.9). Catalysed by glucose-6-phosphate isomerase: pgi.
* 3-Oxoacyl-[acyl-carrier protein] <=> (3R)-3-Hydroxyacyl-[acyl-carrier protein]. (3R)-3-Hydroxyacyl-[acyl-carrier protein] + NADP+ <=> 3-Oxoacyl-[acyl-carrier protein] + NADPH + H+ (R02767, EC 1.1.1.100). Catalysed by 3-oxoacyl-[acyl-carrier protein] reductase: fabG, OO005_02825.
* (3R)-3-Hydroxyacyl-[acyl-carrier protein] <=> trans-2,3-Dehydroacyl-[acyl-carrier protein]. (3R)-3-Hydroxyacyl-[acyl-carrier protein] <=> trans-2,3-Dehydroacyl-[acyl-carrier protein] + H2O (R10208, EC 4.2.1.59). Catalysed by UDP-3-O-[3-hydroxymyristoyl] N-acetylglucosamine deacetylase / 3-hydroxyacyl-[acyl-carrier-protein] dehydratase: OO005_10180.
* UDP-N-acetylmuramoyl-L-alanine <=> UDP-N-acetylmuramoyl-L-alanyl-D-glutamate. ATP + UDP-N-acetylmuramoyl-L-alanine + D-Glutamate <=> ADP + Orthophosphate + UDP-N-acetylmuramoyl-L-alanyl-D-glutamate (R02783, EC 6.3.2.9). Catalysed by UDP-N-acetylmuramoylalanine--D-glutamate ligase: murD (OO005_12805).
* UDPMurNAc(oyl-L-Ala-D-gamma-Glu-L-Lys-D-Ala-D-Ala) <=> MurAc(oyl-L-Ala-D-gamma-Glu-L-Lys-D-Ala-D-Ala)-diphospho-undecaprenol. UDPMurNAc(oyl-L-Ala-D-gamma-Glu-L-Lys-D-Ala-D-Ala) + di-trans,poly-cis-Undecaprenyl phosphate <=> UMP + MurAc(oyl-L-Ala-D-gamma-Glu-L-Lys-D-Ala-D-Ala)-diphospho-undecaprenol (R05629, EC 2.7.8.13). Catalysed by phospho-N-acetylmuramoyl-pentapeptide-transferase: mraY.
* MurAc(oyl-L-Ala-D-gamma-Glu-L-Lys-D-Ala-D-Ala)-diphospho-undecaprenol <=> Undecaprenyl-diphospho-N-acetylmuramoyl-(N-acetylglucosamine)-L-alanyl-gamma-D-glutamyl-L-lysyl-D-alanyl-D-alanine. MurAc(oyl-L-Ala-D-gamma-Glu-L-Lys-D-Ala-D-Ala)-diphospho-undecaprenol + UDP-N-acetyl-alpha-D-glucosamine <=> Undecaprenyl-diphospho-N-acetylmuramoyl-(N-acetylglucosamine)-L-alanyl-gamma-D-glutamyl-L-lysyl-D-alanyl-D-alanine + UDP (R05662, EC 2.4.1.227). Catalysed by UDP-N-acetylglucosamine--N-acetylmuramyl-(pentapeptide) pyrophosphoryl-undecaprenol N-acetylglucosamine transferase: murG.
* XTP <=> Xanthosine 5'-phosphate. XTP + H2O <=> Xanthosine 5'-phosphate + Diphosphate (R02720, EC 3.6.1.66). Catalysed by XTP/dITP diphosphohydrolase: rdgB.
* Pantetheine <=> Pantetheine 4'-phosphate. ATP + Pantetheine <=> ADP + Pantetheine 4'-phosphate (R02971, EC 2.7.1.33). Catalysed by type III pantothenate kinase: OO005_08200.
* UDP-N-acetylmuramoyl-L-alanine <=> UDP-N-acetylmuramate. ATP + UDP-N-acetylmuramate + L-Alanine <=> ADP + Orthophosphate + UDP-N-acetylmuramoyl-L-alanine (R03193, EC 6.3.2.8). Catalysed by UDP-N-acetylmuramate--alanine ligase: murC (OO005_12790).
* 4-Trimethylammoniobutanal <=> 4-Trimethylammoniobutanoate. 4-Trimethylammoniobutanal + NAD+ + H2O <=> 4-Trimethylammoniobutanoate + NADH + H+ (R03283, EC 1.2.1.3). Catalysed by aldehyde dehydrogenase (NAD+): OO005_10880.
* 3'-AMP <=> Adenosine. 3'-AMP + H2O <=> Adenosine + Orthophosphate (R01562, EC 3.1.3.6). Catalysed by 5'/3'-nucleotidase: surE.
* 3'-UMP <=> Uridine. 3'-UMP + H2O <=> Uridine + Orthophosphate (R01877, EC 3.1.3.6). Catalysed by 5'/3'-nucleotidase: surE.
* Carbamate <=> Carbamoyl phosphate. ATP + Carbamate <=> ADP + Carbamoyl phosphate (R01395, EC 6.3.5.5). Catalysed by carbamoyl-phosphate synthase large subunit: carB; carbamoyl-phosphate synthase small subunit: carA.
* D-Allose 6-phosphate <=> D-Allulose 6-phosphate (R09030, EC 5.3.1.6). Catalysed by ribose 5-phosphate isomerase B: rpiB.
* Glutaminyl-tRNA <=> L-Glutamyl-tRNA(Gln). Glutaminyl-tRNA + L-Glutamate + Orthophosphate + ADP <=> L-Glutamyl-tRNA(Gln) + L-Glutamine + ATP + H2O (R03905, EC 6.3.5.7). Catalysed by aspartyl-tRNA(Asn)/glutamyl-tRNA(Gln) amidotransferase subunit A: gatA (OO005_10965); aspartyl-tRNA(Asn)/glutamyl-tRNA(Gln) amidotransferase subunit B: gatB (OO005_01365); aspartyl-tRNA(Asn)/glutamyl-tRNA(Gln) amidotransferase subunit C: gatC (OO005_02275).
* 3'-CMP <=> Cytidine. 3'-CMP + H2O <=> Cytidine + Orthophosphate (R02370, EC 3.1.3.6). Catalysed by 5'/3'-nucleotidase: surE.
* 5-Hydroxyindoleacetaldehyde <=> 5-Hydroxyindoleacetate. 5-Hydroxyindoleacetaldehyde + NAD+ + H2O <=> 5-Hydroxyindoleacetate + H+ + NADH (R04903, EC 1.2.1.3). Catalysed by aldehyde dehydrogenase (NAD+): OO005_10880.
* Selenohomocysteine <=> L-Selenomethionine. Selenohomocysteine + 5-Methyltetrahydropteroyltri-L-glutamate <=> L-Selenomethionine + Tetrahydropteroyltri-L-glutamate (R09365, EC 2.1.1.13, 2.1.1.14). Catalysed by 5-methyltetrahydrofolate--homocysteine methyltransferase: metH; 5-methyltetrahydropteroyltriglutamate--homocysteine methyltransferase: metE.
* L-Selenomethionine <=> Selenomethionyl-tRNA(Met). ATP + L-Selenomethionine + tRNA(Met) <=> AMP + Diphosphate + Selenomethionyl-tRNA(Met) (R04773, EC 6.1.1.10). Catalysed by methionyl-tRNA synthetase: metG (OO005_07200).
* Guanosine 3'-phosphate <=> Guanosine. Guanosine 3'-phosphate + H2O <=> Guanosine + Orthophosphate (R02148, EC 3.1.3.6). Catalysed by 5'/3'-nucleotidase: surE.
* trans-3-Chloroacrylic acid <=> trans-3-Chloroallyl aldehyde. trans-3-Chloroallyl aldehyde + H2O <=> trans-3-Chloroacrylic acid + 2 H+ (R05237, EC 1.2.1.3). Catalysed by aldehyde dehydrogenase (NAD+): OO005_10880.
* trans-3-Chloroallyl aldehyde <=> trans-3-Chloro-2-propene-1-ol. trans-3-Chloro-2-propene-1-ol + NAD+ <=> trans-3-Chloroallyl aldehyde + NADH + H+ (R05233, EC 1.1.1.1). Catalysed by alcohol dehydrogenase, propanol-preferring: OO005_07405.
* cis-3-Chloroacrylic acid <=> cis-3-Chloroallyl aldehyde. cis-3-Chloroallyl aldehyde + H2O <=> cis-3-Chloroacrylic acid + 2 H+ (R05238, EC 1.2.1.3). Catalysed by aldehyde dehydrogenase (NAD+): OO005_10880.
* cis-3-Chloroallyl aldehyde <=> cis-3-Chloro-2-propene-1-ol. cis-3-Chloro-2-propene-1-ol + NAD+ <=> cis-3-Chloroallyl aldehyde + NADH + H+ (R05234, EC 1.1.1.1). Catalysed by alcohol dehydrogenase, propanol-preferring: OO005_07405.
* Chloroacetic acid <=> Chloroacetaldehyde. Chloroacetaldehyde + NAD+ + H2O <=> Chloroacetic acid + NADH + H+ (R05286, EC 1.2.1.3). Catalysed by aldehyde dehydrogenase (NAD+): OO005_10880.
* Chloroacetic acid <=> Glycolate. Chloroacetic acid + H2O <=> Glycolate + Hydrochloric acid (R05287, EC 3.8.1.2). Catalysed by 2-haloacid dehalogenase: OO005_01650.
* Chlorophyll b <=> Chlorophyllide b. Chlorophyllide b + Phytyl diphosphate <=> Chlorophyll b + Diphosphate (R09067, EC 2.5.1.62). Catalysed by chlorophyll/bacteriochlorophyll a synthase: chlG.
* (S)-2-Aminobutanoate <=> 2-Oxobutanoate. (S)-2-Aminobutanoate + 2-Oxoglutarate <=> 2-Oxobutanoate + L-Glutamate (R10991, EC 2.6.1.42). Catalysed by branched-chain amino acid aminotransferase: OO005_09825.
* Acyl-[acyl-carrier protein] <=> Acyl phosphate. Acyl-[acyl-carrier protein] + Orthophosphate <=> Acyl phosphate + Acyl-carrier protein (R12240, EC 2.3.1.274). Catalysed by phosphate acyltransferase: plsX (OO005_00840).
* Acyl-[acyl-carrier protein] + Malonyl-[acyl-carrier protein] <=> 3-Oxoacyl-[acyl-carrier protein] + CO2 + Acyl-carrier protein (R02768, EC 2.3.1.179, 2.3.1.41). Catalysed by 3-oxoacyl-[acyl-carrier-protein] synthase I: OO005_12140; 3-oxoacyl-[acyl-carrier-protein] synthase II: fabF.
* Magnesium protoporphyrin monomethyl ester + S-Adenosyl-L-methionine + H2O <=> 13(1)-Hydroxy-magnesium-protoporphyrin IX 13-monomethyl ester + 5'-Deoxyadenosine + L-Methionine (R06268, EC 1.21.98.3). Catalysed by anaerobic magnesium-protoporphyrin IX monomethyl ester cyclase: bchE (OO005_01870).
* 13(1)-Hydroxy-magnesium-protoporphyrin IX 13-monomethyl ester + S-Adenosyl-L-methionine <=> 13(1)-Oxo-magnesium-protoporphyrin IX 13-monomethyl ester + 5'-Deoxyadenosine + L-Methionine (R06269, EC 1.21.98.3). Catalysed by anaerobic magnesium-protoporphyrin IX monomethyl ester cyclase: bchE.
* 13(1)-Oxo-magnesium-protoporphyrin IX 13-monomethyl ester + S-Adenosyl-L-methionine <=> Divinylprotochlorophyllide + 5'-Deoxyadenosine + L-Methionine (R06270, EC 1.21.98.3). Catalysed by anaerobic magnesium-protoporphyrin IX monomethyl ester cyclase: bchE.

Other genes on the map
* ccoO (OO005_04655): cytochrome c oxidase cbb3-type subunit II [K00405]
* OO005_12705: F0F1 ATP synthase subunit A [K02108]
* atpE (OO005_12700): F-type H+-transporting ATPase subunit c [K02110]
* atpA (OO005_11900): F-type H+/Na+-transporting ATPase subunit alpha [K02111; EC 7.1.2.2, 7.2.2.1]
* atpD (OO005_00170): F-type H+/Na+-transporting ATPase subunit beta [K02112; EC 7.1.2.2, 7.2.2.1]
* atpH (OO005_12690): F-type H+-transporting ATPase subunit delta [K02113]
* atpC (OO005_00165): F-type H+-transporting ATPase subunit epsilon [K02114]
* OO005_11895: F0F1 ATP synthase subunit gamma [K02115]
* mtgA (OO005_11855): peptidoglycan glycosyltransferase [K03814; EC 2.4.99.28]
* mrdA (OO005_03410): penicillin-binding protein 2 [K05515; EC 3.4.16.4]
* OO005_01735: serine hydrolase [K07258; EC 3.4.16.4]
* OO005_01905: NAD-dependent epimerase/dehydratase family protein [K28561; EC 1.-.-.-]
* OO005_05565: hercynine sulfurtransferase [K28982; EC 2.8.1.-]

Modules complete in this genome
* Valine/isoleucine biosynthesis, pyruvate => valine / 2-oxobutanoate => isoleucine (M00019)
* Serine biosynthesis, glycerate-3P => serine (M00020)
* Cysteine biosynthesis, serine => cysteine (M00021)
* Tryptophan biosynthesis, chorismate => tryptophan (M00023)
* Ornithine biosynthesis, glutamate => ornithine (M00028)
* Adenine ribonucleotide biosynthesis, IMP => ADP,ATP (M00049)
* CMP-KDO biosynthesis, ribulose-5P => CMP-KDO (M00063)
* ADP-LDmanHep biosynthesis, sedoheptulose-7P => ADP-LDmanHep (M00064)
* Succinate dehydrogenase, prokaryotes (M00149)
* Citrate cycle, first carbon oxidation, oxaloacetate => 2-oxoglutarate (M00010)
* Citrate cycle, second carbon oxidation, 2-oxoglutarate => oxaloacetate (M00011)
* Gluconeogenesis, oxaloacetate => fructose-6P (M00003)
* Pentose phosphate pathway (Pentose phosphate cycle) (M00004)
* Pentose phosphate pathway, oxidative phase, glucose-6P => ribulose-5P (M00006)
* Menaquinone biosynthesis, chorismate (+ polyprenyl-PP) => menaquinol (M00116)
* Pentose phosphate pathway, non-oxidative phase, fructose-6P => ribose-5P (M00007)
* Citrate cycle (TCA cycle, Krebs cycle) (M00009)
* Proline biosynthesis, glutamate => proline (M00015)
* Threonine biosynthesis, aspartate => homoserine => threonine (M00018)
* Coenzyme A biosynthesis, pantothenate => CoA (M00120)
* Biotin biosynthesis, pimeloyl-ACP/CoA => biotin (M00123)
* C5 isoprenoid biosynthesis, non-mevalonate pathway (M00096)
* Reductive citrate cycle (Arnon-Buchanan cycle) (M00173)
* Glycine cleavage system (M00621)
* Sulfur oxidation, SOX system, thiosulfate => sulfate (M00595)
* Pimeloyl-ACP biosynthesis, BioC-BioH pathway, malonyl-ACP => pimeloyl-ACP (M00572)
* F-type ATPase, prokaryotes and chloroplasts (M00157)
* Leucine biosynthesis, 2-oxoisovalerate => 2-oxoisocaproate (M00432)
* Fatty acid biosynthesis, initiation (M00082)
* Fatty acid biosynthesis, elongation (M00083)
* CAM (Crassulacean acid metabolism), dark (M00168)
* Pyruvate oxidation, pyruvate => acetyl-CoA (M00307)
* Phosphatidylethanolamine (PE) biosynthesis, PA => PS => PE (M00093)
* Nitrogen fixation, nitrogen => ammonia (M00175)
* L-threo-Tetrahydrobiopterin biosynthesis, GTP => L-threo-BH4 (M00843)
* dTDP-L-Rha biosynthesis, Glc-1P => dTDP-L-Rha (M00793)
* Ergothioneine anaerobic biosynthesis, histidine => ergothioneine (M01063)
* PreQ1 biosynthesis, GTP => 7-Aminomethyl-7-deazaguanine (M00988)
* GDP-Man biosynthesis, Fru-6P => GDP-Man (M01000)

Related pathways
* Glycolysis / Gluconeogenesis; Citrate cycle (TCA cycle); Pentose phosphate pathway; Pentose and glucuronate interconversions; Fructose and mannose metabolism; Galactose metabolism; Ascorbate and aldarate metabolism; Fatty acid biosynthesis; Fatty acid degradation; Secondary bile acid biosynthesis; Ubiquinone and other terpenoid-quinone biosynthesis; Oxidative phosphorylation; Arginine biosynthesis; Purine metabolism; Pyrimidine metabolism; Alanine, aspartate and glutamate metabolism; Glycine, serine and threonine metabolism; Monobactam biosynthesis; Cysteine and methionine metabolism; Valine, leucine and isoleucine degradation; Valine, leucine and isoleucine biosynthesis; Lysine biosynthesis; Lysine degradation; Arginine and proline metabolism; Carbapenem biosynthesis; Histidine metabolism; Tyrosine metabolism; Phenylalanine metabolism; Tryptophan metabolism; Phenylalanine, tyrosine and tryptophan biosynthesis; Novobiocin biosynthesis; beta-Alanine metabolism; Taurine and hypotaurine metabolism; Selenocompound metabolism; D-Amino acid metabolism; Glutathione metabolism; Starch and sucrose metabolism; Amino sugar and nucleotide sugar metabolism; Streptomycin biosynthesis; Polyketide sugar unit biosynthesis; Acarbose and validamycin biosynthesis; Lipopolysaccharide biosynthesis; O-Antigen nucleotide sugar biosynthesis; O-Antigen repeat unit biosynthesis; Exopolysaccharide biosynthesis; Peptidoglycan biosynthesis; Teichoic acid biosynthesis; Glycerolipid metabolism; Inositol phosphate metabolism; Glycerophospholipid metabolism; Pyruvate metabolism; Chloroalkane and chloroalkene degradation; Naphthalene degradation; Glyoxylate and dicarboxylate metabolism; Nitrotoluene degradation; Propanoate metabolism; Butanoate metabolism; C5-Branched dibasic acid metabolism; One carbon pool by folate; Methane metabolism; Carbon fixation by Calvin cycle; Other carbon fixation pathways; Thiamine metabolism; Riboflavin metabolism; Vitamin B6 metabolism; Nicotinate and nicotinamide metabolism; Pantothenate and CoA biosynthesis; Biotin metabolism; Lipoic acid metabolism; Folate biosynthesis; Porphyrin metabolism; Terpenoid backbone biosynthesis; Carotenoid biosynthesis; Nitrogen metabolism; Sulfur metabolism
